Path2Models BMID000000142542: Geraniol degradation
Organism: Marinobacter hydrocarbonoclasticus ATCC 49840
12 reactions and 12 genes.
The model assigns no subsystems; reactions are grouped by the KEGG pathway of their KEGG reaction, so a group may be only a fragment of its pathway. Arrows are two-way because the pipeline did not curate directions.

- 2 H(+) + 3-(4-methylpent-3-en-1-yl)pent-2-enedioyl-CoA + ADP + phosphate <=> ATP + bicarbonate + Geranoyl-CoA in the intracellular. Geranoyl-CoA:carbon-dioxide ligase (ADP-forming) (EC 6.4.1.5), encoded by MARHY_RS12855 or MARHY_RS12870.
- AH2 + Geranoyl-CoA <=> citronellyll-CoA + an oxidized electron acceptor in the intracellular. R08089 (EC 1.3.99.-), encoded by atuD.
- diphosphate(3-) + AMP + citronellyll-CoA <=> CoA + ATP + citronellate in the intracellular. citronellyl-CoA ligase (EC 6.2.1.-), encoded by MARHY_RS12880.
- H2O + (R)-(+)-citronellal + NAD(+) <=> H(+) + H(+) + NADH(2-) + citronellate in the intracellular. R08087 (EC 1.2.1.-), encoded by MARHY_RS12850 or MARHY_RS12875.
- H2O + (S)-(-)-citronellal + NAD(+) <=> H(+) + H(+) + NADH(2-) + citronellate in the intracellular. R08096 (EC 1.2.1.-), encoded by MARHY_RS12850 or MARHY_RS12875.
- H(+) + NADH(2-) + 5-methyl-3-oxo-4-hexenoyl-CoA <=> 3-hydroxy-5-methylhex-4-enoyl-CoA + NAD(+) in the intracellular. 3-hydroxy-5-methylhex-4-enoyl-CoA:NAD+ oxidoreductase (EC 1.1.1.35), encoded by fadB or MARHY_RS11480.
- H2O + (2E)-5-methylhexa-2,4-dienoyl-CoA <=> 3-hydroxy-5-methylhex-4-enoyl-CoA in the intracellular. 3-hydroxy-5-methylhex-4-enoyl-CoA hydro-lyase (EC 4.2.1.-, 4.2.1.17), encoded by MARHY_RS05055 or fadB or MARHY_RS11480 or MARHY_RS13415.
- (R)-(+)-citronellol + NAD(+) <=> H(+) + NADH(2-) + (R)-(+)-citronellal in the intracellular. alcohol dehydrogenase [NAD(P)+] (EC 1.1.1.-), encoded by MARHY_RS12850 or MARHY_RS12875.
- H(+) + (R)-(+)-citronellal + NADPH <=> NADP(+) + (R)-(+)-citronellol in the intracellular. R08084 (EC 1.1.1.183), encoded by MARHY_RS12850 or MARHY_RS12875.
- H(+) + NADH(2-) + (S)-(-)-citronellal <=> NAD(+) + (S)-(-)-citronellol in the intracellular. alcohol dehydrogenase [NAD(P)+] (EC 1.1.1.-), encoded by MARHY_RS12850 or MARHY_RS12875.
- H2O + 3-(4-methylpent-3-en-1-yl)pent-2-enedioyl-CoA <=> 3-hydroxy-3-(4-methylpent-3-en-1-yl)glutaryl-CoA(5-) in the intracellular. 3-(4-methylpent-3-en-1-yl)-pent-2-enedioyl-CoA hydro-lyase (EC 4.2.1.57), encoded by MARHY_RS12865.
- 4 H(+) + acetate + 7-methyl-3-oxooct-6-enoyl-CoA OK <=> 4 H(+) + 3-hydroxy-3-(4-methylpent-3-en-1-yl)glutaryl-CoA(5-) in the intracellular. 3-hydroxy-3-(4-methylpent-3-en-1-yl)glutaryl-CoA acetate-lyase (7-methyl-3-oxooct-6-enoyl-CoA-forming) (EC 4.1.3.26, 4.1.3.4), encoded by MARHY_RS05535.